# Glutathione metabolism - Thermococcus sp. 5-4
KEGG pathway thh00480
Organism: Thermococcus sp. 5-4 (Prokaryotes > Archaea > Methanobacteriota > Thermococcus)
Genes are placed on KEGG's reference pathway by orthology. The organism may not use every step.
Class: Metabolism > Metabolism of other amino acids

## Reactions
* 5-Oxoproline => L-Glutamate. ATP + 5-Oxoproline + 2 H2O <=> ADP + Orthophosphate + L-Glutamate (R00251, EC 3.5.2.9). Catalysed by 5-oxoprolinase (ATP-hydrolysing) subunit A: CDI07_05940.
* Putrescine => Spermidine. S-Adenosylmethioninamine + Putrescine <=> 5'-Methylthioadenosine + Spermidine (R01920, EC 2.5.1.16). Catalysed by spermidine synthase: CDI07_07090.
* Cadaverine => Aminopropylcadaverine. S-Adenosylmethioninamine + Cadaverine <=> 5'-Methylthioadenosine + Aminopropylcadaverine (R08359, EC 2.5.1.16). Catalysed by spermidine synthase: CDI07_07090.
